AGORA2 Escherichia coli 2846750: Drug metabolism
Organism: Escherichia coli 2846750
184 reactions and 6 genes.

1. 1-hydroxy S-ibuprofen beta-glucuronidase (1HIBUP_S_GLCAASE)
   1-hydroxy S-ibuprofen-glucuronide + H2O → 1-hydroxy S-ibuprofen + D-glucuronate + H+  (cytosol)
   Genes: 1116126.3.1623_56.peg

2. 1-OH-midazolam-glucuronide beta-glucuronidase (1HMDGLUC_GLCAASE)
   1-OH-midazolam-glucuronide + H2O → 1-OH-midazolam + D-glucuronate  (cytosol)
   Genes: 1116126.3.1623_56.peg

3. 2-hydroxy-atorvastatin-acyl-glucuronide beta-glucuronidase (2HATVACIDGLUC_GLCAASE)
   2-hydroxy-atorvastatin-acyl-glucuronide + H2O → 2-hydroxy-atorvastatin-acid / ortho-hydroxy-atorvastatin acid + D-glucuronate + H+  (cytosol)
   Genes: 1116126.3.1623_56.peg

4. 2-hydroxy-atorvastatin-lactone-glucuronide beta-glucuronidase (2HATVLACGLUC_GLCAASE)
   2-hydroxy-atorvastatin-lactone-glucuronide + H2O → 2-hydroxy-atorvastatin-lactone / ortho-hydroxy-atorvastatin lactone + D-glucuronate  (cytosol)
   Genes: 1116126.3.1623_56.peg

5. 2-hydroxy-S-ibuprofen beta-glucuronidase (2HIBUP_S_GLCAASE)
   2-hydroxy S-ibuprofen-glucuronide + H2O → 2-hydroxy-S-ibuprofen + D-glucuronate + H+  (cytosol)
   Genes: 1116126.3.1623_56.peg

6. 2-Hydroxy Carbamazepine Glucuronide beta-glucuronidase (2OH_CBZ_GLC_GLCAASE)
   2-Hydroxy Carbamazepine Glucuronide + H2O → 2-Hydroxycarbamazepine + D-glucuronate  (cytosol)
   Genes: 1116126.3.1623_56.peg

7. 2-Hydroxymetronidazole Glucuronide beta-glucuronidase (2OH_MTZ_GLC_GLCAASE)
   2-Hydroxymetronidazole Glucuronide + H2O → 2-Hydroxymetronidazole + D-glucuronate  (cytosol)
   Genes: 1116126.3.1623_56.peg

8. 3-hydroxy S-ibuprofen beta-glucuronidase (3HIBUP_S_GLCAASE)
   3-hydroxy S-ibuprofen-glucuronide + H2O → 3-hydroxy S-ibuprofen + D-glucuronate + H+  (cytosol)
   Genes: 1116126.3.1623_56.peg

9. 3-Hydroxy Carbamazepine Glucuronide beta-glucuronidase (3OH_CBZ_GLC_GLCAASE)
   3-Hydroxy Carbamazepine Glucuronide + H2O → 3-Hydroxycarbamazepine + D-glucuronate  (cytosol)
   Genes: 1116126.3.1623_56.peg

10. 3-Hydroxydesloratadine Glucuronide beta-glucuronidase (3OH_DLOR_GLC_GLCAASE)
   3-Hydroxydesloratadine Glucuronide + H2O → 3-Hydroxydesloratadine + D-glucuronate  (cytosol)
   Genes: 1116126.3.1623_56.peg

11. 3-Hydroxy N-Desethylamiodarone Glucuronide (3-Hydroxy_MDEA_Glc) (M15) beta-glucuronidase (3OH_MDEA_GLC_GLCAASE)
   3-Hydroxy N-Desethylamiodarone Glucuronide (3-Hydroxy_MDEA_Glc) (M15) + H2O → 3-Hydroxy N-Desethylamiodarone (3-Hydroxy_MDEA) (M8) + D-glucuronate  (cytosol)
   Genes: 1116126.3.1623_56.peg

12. 3-Hydroxymorphinan O-Glucuronide beta-glucuronidase (3OH_MXN_GLC_GLCAASE)
   3-Hydroxymorphinan O-Glucuronide + H2O → 3-Hydroxymorphinan + D-glucuronate  (cytosol)
   Genes: 1116126.3.1623_56.peg

13. 4-Dehydroxytempol 1-O-Glucuronide beta-glucuronidase (4DH_TPNO_1GLC_GLCAASE)
   4-Dehydroxytempol 1-O-Glucuronide + H2O → 4-Dehydroxytempol + D-glucuronate + H+  (cytosol)
   Genes: 1116126.3.1623_56.peg

14. 4-OH-midazolam-glucuronide beta-glucuronidase (4HMDGLUC_GLCAASE)
   4-OH-midazolam-glucuronide + H2O → 4-OH-midazolam + D-glucuronate  (cytosol)
   Genes: 1116126.3.1623_56.peg

15. 4-Hydroxydiclofenac Glucuronide beta-glucuronidase (4OH_DCF_GLC_GLCAASE)
   4-Hydroxydiclofenac Glucuronide + H2O → 4-Hydroxydiclofenac + D-glucuronate + H+  (cytosol)
   Genes: 1116126.3.1623_56.peg

16. 4-Hydroxybenzyl Ketoprofen Glucuronide beta-glucuronidase (4OH_KP_GLC_GLCAASE)
   4-Hydroxybenzyl Ketoprofen Glucuronide + H2O → 4-Hydroxybenzyl Ketoprofen + D-glucuronate + H+  (cytosol)
   Genes: 1116126.3.1623_56.peg

17. 4-Hydroxy Levamisole Glucuronide beta-glucuronidase (4OH_LEVOLE_GLC_GLCAASE)
   4-Hydroxy Levamisole Glucuronide + H2O → 4-Hydroxy Levamisole (M1) + D-glucuronate  (cytosol)
   Genes: 1116126.3.1623_56.peg

18. 4-Hydroxymethamphetamine Glucuronide beta-glucuronidase (4OH_METH_GLC_GLCAASE)
   4-Hydroxymethamphetamine Glucuronide + H2O → 4-Hydroxymethamphetamine + D-glucuronate + H+  (cytosol)
   Genes: 1116126.3.1623_56.peg

19. 4-Hydroxypropranolol Glucuronide beta-glucuronidase (4OH_PROPL_GLC_GLCAASE)
   4-Hydroxypropranolol Glucuronide + H2O → 4-Hydroxypropanolol + D-glucuronate  (cytosol)
   Genes: 1116126.3.1623_56.peg

20. 4-Hydroxy Triazolam Glucuronide beta-glucuronidase (4OH_TRZ_GLC_GLCAASE)
   4-Hydroxy Triazolam Glucuronide + H2O → 4-Hydroxytriazolam + D-glucuronate  (cytosol)
   Genes: 1116126.3.1623_56.peg

21. 4-Hydroxyvoriconazole Glucuronide beta-glucuronidase (4OH_VCZ_GLC_GLCAASE)
   4-Hydroxyvoriconazole Glucuronide + H2O → 4-Hydroxyvoriconazole + D-glucuronate + H+  (cytosol)
   Genes: 1116126.3.1623_56.peg

22. Dihydrouracil Dehydrogenase (NADP) (5,6-dihydro-fluorouracil) (56DFURADH)
   5,6-Dihydro-5-fluorouracil + NADP+ ⇌ 5-Fluorouracil + H+ + NADPH  (cytosol)
   Genes: 1116126.3.2215_36.peg or 1116126.3.2217_36.peg or 1116126.3.2219_36.peg

23. 5-hydroxy-fluvastatin-glucuronide beta-glucuronidase (5OHFVSGLU_GLCAASE)
   5-hydroxy-fluvastatin-glucuronide + H2O → 5-hydroxy-fluvastatin + D-glucuronate  (cytosol)
   Genes: 1116126.3.1623_56.peg

24. 5-Hydroxy-Sulfapyridine-O-Glucuronide beta-glucuronidase (5OH_SULFP_GLC_GLCAASE)
   5-Hydroxy-Sulfapyridine-O-Glucuronide + H2O → 5-Hydroxy-Sulfapyridine + D-glucuronate + H+  (cytosol)
   Genes: 1116126.3.1623_56.peg

25. 6-beta-OH-gliclazide-glucuronide beta-glucuronidase (6BHGLZGLC_GLCAASE)
   6-beta-OH-gliclazide-glucuronide + H2O → 6-beta-OH-gliclazide + D-glucuronate  (cytosol)
   Genes: 1116126.3.1623_56.peg

26. 6-hydroxy-fluvastatin-glucuronide beta-glucuronidase (6OHFVSGLU_GLCAASE)
   6-hydroxy-fluvastatin-glucuronide + H2O → 6-hydroxy-fluvastatin + D-glucuronate  (cytosol)
   Genes: 1116126.3.1623_56.peg

27. 7-beta-OH-gliclazide beta-glucuronidase (7BHGLZ_GLCAASE)
   7-beta-OH-gliclazide-glucuronide + H2O → 7-beta-OH-gliclazide + D-glucuronate  (cytosol)
   Genes: 1116126.3.1623_56.peg

28. 7-hydroxy-Efavirenz Glucuronide beta-glucuronidase (7OH_EFV_GLC_GLCAASE)
   7-hydroxy-Efavirenz Glucuronide + H2O → 7-hydroxy-Efavirenz + D-glucuronate + H+  (cytosol)
   Genes: 1116126.3.1623_56.peg

29. 8 14-Dihydroxyefavirenz Glucuronide beta-glucuronidase (814DIOH_EFV_GLC_GLCAASE)
   8,14-Dihydroxyefavirenz Glucuronide + H2O → 8,14-Dihydroxyefavirenz + D-glucuronate + H+  (cytosol)
   Genes: 1116126.3.1623_56.peg

30. 8-hydroxy-Efavirenz Glucuronide beta-glucuronidase (8OH_EFV_GLC_GLCAASE)
   8-hydroxy-Efavirenz Glucuronide + H2O → 8-hydroxy-Efavirenz + D-glucuronate + H+  (cytosol)
   Genes: 1116126.3.1623_56.peg

31. 5-aminosalicylic acid acetylation (AC5ASAc)
   5-Aminosalicylic Acid (Mesalamine) + Acetyl-CoA → N-Acetyl-5-Aminosalicylic Acid + CoA  (cytosol)
   Genes: 1116126.3.1383_48.peg

32. Acetaminophen glucuronide beta-glucuronidase (ACMPGLU_GLCAASE)
   Acetaminophen glucuronide + H2O → acetaminophen/ paracetamol + D-glucuronate  (cytosol)
   Genes: 1116126.3.1623_56.peg

33. Acetaminophen Glucuronide beta-glucuronidase (ACMP_GLC_GLCAASE)
   Acetaminophen Glucuronide + H2O → acetaminophen/ paracetamol + D-glucuronate  (cytosol)
   Genes: 1116126.3.1623_56.peg

34. Acetyl 4-Aminobenzoylglycine Glucuronide beta-glucuronidase (AC_AMN_B_GLY_GLC_GLCAASE)
   Acetyl 4-Aminobenzoylglycine Glucuronide + H2O → Acetyl 4-Aminobenzoylglycine + D-glucuronate  (cytosol)
   Genes: 1116126.3.1623_56.peg

35. Glycerone Phosphate Phosphohydrolase (Fostamatinib), periplasmatic (ALKP_R788epp)
   O2 [periplasm] + R788 (Fostamatinib) [periplasm] → CO2 [periplasm] + H+ [cytosol] + phosphate [cytosol] + R406 [periplasm]

36. 4-Hydroxyalprazolam Glucuronide beta-glucuronidase (ALPZ_4OH_GLC_GLCAASE)
   4-Hydroxyalprazolam Glucuronide + H2O → 4-Hydroxyalprazolam + D-glucuronate  (cytosol)
   Genes: 1116126.3.1623_56.peg

37. Alpha-Hydroxyalprazolam Glucuronide beta-glucuronidase (ALPZ_AOH_GLC_GLCAASE)
   Alpha-Hydroxyalprazolam Glucuronide + H2O → Alpha-Hydroxyalprazolam + D-glucuronate  (cytosol)
   Genes: 1116126.3.1623_56.peg

38. Desmethylalfentanil Glucuronide (AM14 Glucuronide) beta-glucuronidase (AM14_GLC_GLCAASE)
   Desmethylalfentanil Glucuronide (AM14 Glucuronide) + H2O → Desmethylalfentanil (AM14) + D-glucuronate + H+  (cytosol)
   Genes: 1116126.3.1623_56.peg

39. AM1c-glucuronide (cyclosporine) beta-glucuronidase (AM1CGLC_GLCAASE)
   AM1c-glucuronide (cyclosporine) + H2O → AM1c (cyclosporine) + D-glucuronate  (cytosol)
   Genes: 1116126.3.1623_56.peg

40. N-(4-Hydroxyphenyl)Propanamide Glucuronide (AM5 Glucuronide) beta-glucuronidase (AM5_GLC_GLCAASE)
   N-(4-Hydroxyphenyl)Propanamide Glucuronide (AM5 Glucuronide) + H2O → N-(4-Hydroxyphenyl)Propanamide (AM5) + D-glucuronate + H+  (cytosol)
   Genes: 1116126.3.1623_56.peg

41. Desmethylnoralfentanil Glucuronide (AM6 Glucuronide) beta-glucuronidase (AM6_GLC_GLCAASE)
   Desmethylnoralfentanil Glucuronide (AM6 Glucuronide) + H2O → Desmethylnoralfentanil (AM6) + D-glucuronate + H+  (cytosol)
   Genes: 1116126.3.1623_56.peg

42. Carboxylamiodarone Glucuronide (M19) beta-glucuronidase (AMIO_C_GLC_GLCAASE)
   Carboxylamiodarone Glucuronide (M19) + H2O → Carboxylamiodarone (M12) + D-glucuronate + H+  (cytosol)
   Genes: 1116126.3.1623_56.peg

43. Amiodarone Glucuronide (M16) beta-glucuronidase (AMIO_GLC_GLCAASE)
   Amiodarone Glucuronide (M16) + H2O → Amiodarone + D-glucuronate + H+  (cytosol)
   Genes: 1116126.3.1623_56.peg

44. Amantadine M6 Glucuronide beta-glucuronidase (AMNTD_M6_GLC_GLCAASE)
   Amantadine M6 Glucuronide + H2O → Oxidation Product Of M3 M6 + D-glucuronate  (cytosol)
   Genes: 1116126.3.1623_56.peg

45. 4-Aminobenzoylglycine Glucuronide beta-glucuronidase (AMN_B_GLY_GLC_GLCAASE)
   4-Aminobenzoylglycine Glucuronide + H2O → 4-Aminobenzoylglycine + D-glucuronate  (cytosol)
   Genes: 1116126.3.1623_56.peg

46. atorvastatin-acyl-glucuronide / G2 beta-glucuronidase (ATVACYLGLUC_GLCAASE)
   atorvastatin-acyl-glucuronide / G2 → atorvastatin-lactone + D-glucuronate  (cytosol)
   Genes: 1116126.3.1623_56.peg

47. atorvastatin-ether-glucuronide -G1 beta-glucuronidase (ATVETHGLUC_GLCAASE)
   atorvastatin-ether-glucuronide -G1 + 2 H2O → atorvastatin-acid + 2 D-glucuronate  (cytosol)
   Genes: 1116126.3.1623_56.peg

48. atorvastatin-lactone-ether-glucuronide / G3 beta-glucuronidase (ATVLACGLUC_GLCAASE)
   atorvastatin-lactone-ether-glucuronide / G3 + H2O → atorvastatin-lactone + D-glucuronate  (cytosol)
   Genes: 1116126.3.1623_56.peg

49. Bis-(P-Hydroxy-Phenyl)-Pyridyl-2-Methane Glucuronide beta-glucuronidase (BHPM_GLC_GLCAASE)
   Bis-(P-Hydroxy-Phenyl)-Pyridyl-2-Methane Glucuronide + H2O → (Bis-(P-Hydroxyphenyl)-Pyridyl-2-Methane + D-glucuronate + H+  (cytosol)
   Genes: 1116126.3.1623_56.peg

50. BILR M10 beta-glucuronidase (BILR_M10_GLCAASE)
   BILR M10 + H2O → BILR 355 + D-glucuronate + H+  (cytosol)
   Genes: 1116126.3.1623_56.peg

51. BILR M12 beta-glucuronidase (BILR_M12_GLCAASE)
   BILR M12 + H2O → BILR M7 + D-glucuronate + H+  (cytosol)
   Genes: 1116126.3.1623_56.peg

52. BILR M15 beta-glucuronidase (BILR_M15_GLCAASE)
   BILR M15 + H2O → BILR M14 + D-glucuronate + H+  (cytosol)
   Genes: 1116126.3.1623_56.peg

53. BILR M16 beta-glucuronidase (BILR_M16_GLCAASE)
   BILR M16 + H2O → BILR 355 + D-glucuronate + H+  (cytosol)
   Genes: 1116126.3.1623_56.peg

54. Bosentan Glucuronide beta-glucuronidase (BSN_GLC_GLCAASE)
   Bosentan Glucuronide + H2O → Bosentan + D-glucuronate + H+  (cytosol)
   Genes: 1116126.3.1623_56.peg

55. Benzoic Acid Glucuronide beta-glucuronidase (BZ_GLC_GLCAASE)
   Benzoic Acid Glucuronide + H2O → benzoate + D-glucuronate + H+  (cytosol)
   Genes: 1116126.3.1623_56.peg

56. Chloramphenicol Microbiota nitroreduction, periplasmatic (CAP_NRepp)
   Chloramphenicol [periplasm] + H+ [cytosol] + NADPH [cytosol] ⇌ H2O [cytosol] + NADP+ [cytosol] + Nitrosochloramphenicol [periplasm]

57. S-carboxy ibuprofen beta-glucuronidase (CARIBUP_S_GLCAASE)
   S-carboxy ibuprofen glucuronide + H2O → S-carboxy ibuprofen + D-glucuronate + H+  (cytosol)
   Genes: 1116126.3.1623_56.peg

58. Carbamazepine Glucuronide beta-glucuronidase (CBZ_GLC_GLCAASE)
   Carbamazepine Glucuronide + H2O → Carbamazepine + D-glucuronate  (cytosol)
   Genes: 1116126.3.1623_56.peg

59. Cytochrome Cbb3 oxidase (Ubiquinol), periplasmatic (CCOuqpp)
   4 H+ [cytosol] + 0.5 O2 [cytosol] + Ubiquinol-8 [cytosol] → H2O [cytosol] + 4 H+ [periplasm] + Ubiquinone-8 [cytosol]

60. CD6168 Glucuronide beta-glucuronidase (CD6168_GLC_GLCAASE)
   CD6168 Glucuronide + H2O → CD6168 + D-glucuronate + 2 H+  (cytosol)
   Genes: 1116126.3.1623_56.peg

61. Chloramphenicol 3-Glucuronide beta-glucuronidase (CHLPHNCL_GLC_GLCAASE)
   Chloramphenicol 3-Glucuronide + H2O → Chloramphenicol + D-glucuronate  (cytosol)
   Genes: 1116126.3.1623_56.peg

62. Carboxycelecoxib Glucuronide beta-glucuronidase (CLCXB_C_GLC_GLCAASE)
   Carboxycelecoxib Glucuronide + H2O → Carboxycelecoxib + D-glucuronate + H+  (cytosol)
   Genes: 1116126.3.1623_56.peg

63. Celecoxib Glucuronide beta-glucuronidase (CLCXB_GLC_GLCAASE)
   Celecoxib Glucuronide + H2O → Celecoxib + D-glucuronate  (cytosol)
   Genes: 1116126.3.1623_56.peg

64. Clopidogrel Acyl-Beta-D-Glucuronide beta-glucuronidase (CLOBI_GLC_GLCAASE)
   Clopidogrel Acyl-Beta-D-Glucuronide + H2O → Clopidogrel Carboxylic Acid + D-glucuronate  (cytosol)
   Genes: 1116126.3.1623_56.peg

65. cerivastatin-M1-glucuronide beta-glucuronidase (CVM1GLUC_GLCAASE)
   cerivastatin-M1-glucuronide + H2O → cerivastatin-M1 + D-glucuronate  (cytosol)
   Genes: 1116126.3.1623_56.peg

66. cerivastatin-M23-glucuronide beta-glucuronidase (CVM23GLUC_GLCAASE)
   cerivastatin-M23-glucuronide + H2O → cerivastatin-M23 + D-glucuronate  (cytosol)
   Genes: 1116126.3.1623_56.peg

67. Clonazepam Microbiota nitroreduction, periplasmatic (CZP_NRepp)
   Clonazepam [periplasm] + 3 H+ [cytosol] + 3 NADPH [cytosol] ⇌ 7-Aminoclonazepam [periplasm] + 2 H2O [cytosol] + 3 NADP+ [cytosol]

68. Deaminated Amiodarone Glucuronide (M14) beta-glucuronidase (DAA_GLC_GLCAASE)
   Deaminated Amiodarone Glucuronide (M14) + H2O → Deaminated Amiodarone (M5) + D-glucuronate  (cytosol)
   Genes: 1116126.3.1623_56.peg

69. Diclofenac Acyl Glucuronide beta-glucuronidase (DCF_GLC_GLCAASE)
   Diclofenac Acyl Glucuronide + H2O → Diclofenac + D-glucuronate + H+  (cytosol)
   Genes: 1116126.3.1623_56.peg

70. Di-N-Desethylamiodarone Glucuronide Conjugate (DDEA_Glc) beta-glucuronidase (DDEA_GLC_GLCAASE)
   Di-N-Desethylamiodarone Glucuronide Conjugate (DDEA_Glc) + H2O → Di-N-Desethylamiodarone (DDEA) + D-glucuronate  (cytosol)
   Genes: 1116126.3.1623_56.peg

71. Desmethylastemozole Glucuronide beta-glucuronidase (DES_ASTZL_GLC_GLCAASE)
   Desmethylastemozole Glucuronide + H2O → Desmethylastemizole + D-glucuronate  (cytosol)
   Genes: 1116126.3.1623_56.peg

72. Digoxin 16-Glucuronide beta-glucuronidase (DIGOXIN_GLC_GLCAASE)
   Digoxin 16-Glucuronide + H2O → Digoxin + D-glucuronate + H+  (cytosol)
   Genes: 1116126.3.1623_56.peg

73. Deleobuvir Glucuronide beta-glucuronidase (DLB_GLC_GLCAASE)
   Deleobuvir Glucuronide + H2O → Deleobuvir + D-glucuronate + 2 H+  (cytosol)
   Genes: 1116126.3.1623_56.peg

74. Donepezil Metabolite M11 beta-glucuronidase (DNPZ_M11_GLCAASE)
   Donepezil Metabolite M11 + H2O → 6-O-Desmethyldonepezil + D-glucuronate  (cytosol)
   Genes: 1116126.3.1623_56.peg

75. Donepezil Metabolite M12 beta-glucuronidase (DNPZ_M12_GLCAASE)
   Donepezil Metabolite M12 + H2O → 5-O-Desmethyl Donepezil + D-glucuronate  (cytosol)
   Genes: 1116126.3.1623_56.peg

76. Donepezil Metabolite M13 beta-glucuronidase (DNPZ_M13_GLCAASE)
   Donepezil Metabolite M13 + H2O → Donepezil Metabolite M9 + D-glucuronate  (cytosol)
   Genes: 1116126.3.1623_56.peg

77. Donepezil Metabolite M14 beta-glucuronidase (DNPZ_M14_GLCAASE)
   Donepezil Metabolite M14 + H2O → Donepezil Metabolite M9 + D-glucuronate  (cytosol)
   Genes: 1116126.3.1623_56.peg

78. Etravarine Dihydroxylated Glucuronide beta-glucuronidase (DOH_ETR_GLC_GLCAASE)
   Etravarine Dihydroxylated Glucuronide + H2O → Etravarine Dihydroxylated (M4, M5, M6) + D-glucuronate + H+  (cytosol)
   Genes: 1116126.3.1623_56.peg

79. Dihydroxyvoriconazole Glucuronide beta-glucuronidase (DOH_VCZ_GLC_GLCAASE)
   Dihydroxyvoriconazole Glucuronide + H2O → Dihydroxyvoriconazole + D-glucuronate + H+  (cytosol)
   Genes: 1116126.3.1623_56.peg

80. Dextrorphan O-Glucuronide beta-glucuronidase (DXO_GLC_GLCAASE)
   Dextrorphan O-Glucuronide + H2O → Dextrorphan + D-glucuronate + H+  (cytosol)
   Genes: 1116126.3.1623_56.peg

81. Efavirenz Glucuronide beta-glucuronidase (EFV_GLC_GLCAASE)
   Efavirenz Glucuronide + H2O → Efavirenz + D-glucuronate + H+  (cytosol)
   Genes: 1116126.3.1623_56.peg

82. Eltrombopag Glucuronide (M2) beta-glucuronidase (ELTR_GLC_GLCAASE)
   Eltrombopag Glucuronide (M2) + H2O → Eltrombopag + D-glucuronate + H+  (cytosol)
   Genes: 1116126.3.1623_56.peg

83. Eltrombopag M4 (Glucuronide Conjugate) beta-glucuronidase (ELTR_M4_GLCAASE)
   Eltrombopag M4 (Glucuronide Conjugate) + H2O → D-glucuronate + H+ + Sb_Y (Intermediate Of M4)  (cytosol)
   Genes: 1116126.3.1623_56.peg

84. Estradiol-17-glucuronide beta-glucuronidase (ESTRADIOLGLC_GLCAASE)
   17beta-estradiol 3-glucosiduronic acid + H2O → Estradiol c + D-glucuronate + H+  (cytosol)
   Genes: 1116126.3.1623_56.peg

85. Estriol-16-glucuronide beta-glucuronidase (ESTRIOLGLC_GLCAASE)
   16-Glucuronide-estriol + H2O → Estriol c + D-glucuronate + H+  (cytosol)
   Genes: 1116126.3.1623_56.peg

86. Estrone-3-glucuronide beta-glucuronidase (ESTRONEGLC_GLCAASE)
   estrone 3-glucosiduronic acid + H2O → Estrone cytosol + D-glucuronate + H+  (cytosol)
   Genes: 1116126.3.1623_56.peg

87. Ezetimibe Glucuronide beta-glucuronidase (EZTMB_GLC_GLCAASE)
   Ezetimibe Glucuronide + H2O → Ezetimibe + D-glucuronate  (cytosol)
   Genes: 1116126.3.1623_56.peg

88. Cytosine Deaminase (5-Fluorocytosine) (FCSND)
   5-Fluorocytosine + H2O + H+ → 5-Fluorouracil + Ammonium  (cytosol)
   Genes: 1116126.3.344.peg

89. fluvstatin-glucuronide beta-glucuronidase (FVSGLUC_GLCAASE)
   fluvstatin-glucuronide + H2O → fluvastatin + D-glucuronate  (cytosol)
   Genes: 1116126.3.1623_56.peg

90. des-isopropyl-dihydro-fluvastatin-tetranor-glucuronide beta-glucuronidase (FVSTETGLU_GLCAASE)
   des-isopropyl-dihydro-fluvastatin-tetranor-glucuronide + H2O → des-isopropyl-dihydro-fluvastatin-tetranor + D-glucuronate  (cytosol)
   Genes: 1116126.3.1623_56.peg

91. Galantamine Glucuronide beta-glucuronidase (GLTMN_GLC_GLCAASE)
   Galantamine Glucuronide + H2O → D-glucuronate + Galantamine  (cytosol)
   Genes: 1116126.3.1623_56.peg

92. Gemfibrozil 1-O-Beta-Glucuronide beta-glucuronidase (GMFL_GLC_GLCAASE)
   Gemfibrozil 1-O-Beta-Glucuronide + H2O → D-glucuronate + Gemfibrozil + H+  (cytosol)
   Genes: 1116126.3.1623_56.peg

93. M3 Glucuronide beta-glucuronidase (GMFL_MIII_GLC_GLCAASE)
   M3 Glucuronide + H2O → D-glucuronate + Gemfibrozil M3 (Benzoic Acid Metabolite) + H+  (cytosol)
   Genes: 1116126.3.1623_56.peg

94. M2 Glucuronide beta-glucuronidase (GMFL_MII_GLC_GLCAASE)
   M2 Glucuronide + H2O → D-glucuronate + Gemfibrozil M2 (Benzyl Alcohol Metabolite) + H+  (cytosol)
   Genes: 1116126.3.1623_56.peg

95. M1 Glucuronide beta-glucuronidase (GMFL_MI_GLC_GLCAASE)
   M1 Glucuronide + H2O → D-glucuronate + Gemfibrozil M1 (4-Ring Hydroxylated Metabolite) + H+  (cytosol)
   Genes: 1116126.3.1623_56.peg

96. glucuronide-thiomethyl-acetaminophen conjugate beta-glucuronidase (GTACMP_GLCAASE)
   glucuronide-thiomethyl-acetaminophen conjugate + H2O → D-glucuronate + thiomethyl-conjugate-acetaminophen  (cytosol)
   Genes: 1116126.3.1623_56.peg

97. H+/K+ Gastric/Non-Gastric P-ATPase And ABC ATPase, periplasmatic (HKtpp), EC 3.6.3.10, 3.6.3.12
   ATP [cytosol] + H2O [cytosol] + potassium [periplasm] → ADP [cytosol] + H+ [periplasm] + potassium [cytosol] + phosphate [cytosol]

98. Hesperetin 3 7-Diglucuronide beta-glucuronidase (HST_37_DIGLC_GLCAASE)
   H2O + Hesperetin 3,7-Diglucuronide → D-glucuronate + Hesperetin 7-O-Glucuronide (Aglycone Of Hesperidin)  (cytosol)
   Genes: 1116126.3.1623_56.peg

99. Hesperetin 7-O-Glucuronide (Aglycone Of Hesperidin) beta-glucuronidase (HST_7_GLC_GLCAASE)
   H2O + Hesperetin 7-O-Glucuronide (Aglycone Of Hesperidin) → D-glucuronate + Hesperetin  (cytosol)
   Genes: 1116126.3.1623_56.peg

100. Hesperetin 3 7-Diglucuronide beta-glucuronidase (HST_37_DIGLC_GLCAASE2)
   H2O + Hesperetin 3,7-Diglucuronide → D-glucuronate + Hesperetin 3-O-Glucuronide (Aglycone Of Hesperidin)  (cytosol)
   Genes: 1116126.3.1623_56.peg

101. Hesperetin 3-O-Glucuronide (Aglycone Of Hesperidin) beta-glucuronidase (HST_3_GLC_GLCAASE)
   H2O + Hesperetin 3-O-Glucuronide (Aglycone Of Hesperidin) → D-glucuronate + Hesperetin  (cytosol)
   Genes: 1116126.3.1623_56.peg

102. Hesperetin 3-O-Glucuronide 7-Sulfate beta-glucuronidase (HST_3GLC_7S_GLCAASE)
   H2O + Hesperetin 3-O-Glucuronide 7-Sulfate → D-glucuronate + H+ + Hesperetin 7-O-Sulfate  (cytosol)
   Genes: 1116126.3.1623_56.peg

103. Hesperetin 7-O-Glucuronide 3-Sulfate beta-glucuronidase (HST_7GLC_3S_GLCAASE)
   H2O + Hesperetin 7-O-Glucuronide 3-Sulfate → D-glucuronate + H+ + Hesperetin 3-O-Sulfate  (cytosol)
   Genes: 1116126.3.1623_56.peg

104. ibuprofen acyl glucuronide beta-glucuronidase (IBUPGLUC_GLCAASE)
   H2O + ibuprofen acyl glucuronide → D-glucuronate + H+ + ibuprofen-S  (cytosol)
   Genes: 1116126.3.1623_56.peg

105. Indomethacin Glucuronide beta-glucuronidase (IMN_GLC_GLCAASE)
   H2O + Indomethacin Glucuronide → D-glucuronate + H+ + Indomethacin  (cytosol)
   Genes: 1116126.3.1623_56.peg

106. Indanyl Glucuronide M1 beta-glucuronidase (INV_M1_GLCAASE)
   H2O + Indanyl Glucuronide M1 → D-glucuronate + H+ + Indinavir  (cytosol)
   Genes: 1116126.3.1623_56.peg

107. 5-aminosalicylic acid acetylation (ISNZDAc)
   Acetyl-CoA + Isoniazid ⇌ N-Acetylisoniazid + CoA  (cytosol)
   Genes: 1116126.3.1383_48.peg

108. Isosorbide 5-Mononitrate 2-Beta-D-Glucuronide beta-glucuronidase (ISOSORBIDE_5MN_GLC_GLCAASE)
   H2O + Isosorbide 5-Mononitrate 2-Beta-D-Glucuronide → D-glucuronate + Isosorbide 5-Mononitrate  (cytosol)
   Genes: 1116126.3.1623_56.peg

109. Ketoprofen Glucuronide beta-glucuronidase (KPROFEN_GLC_GLCAASE)
   H2O + Ketoprofen Glucuronide → D-glucuronate + H+ + Ketoprofen (2-(3-Benzoylphenyl)Propionic Acid)  (cytosol)
   Genes: 1116126.3.1623_56.peg

110. Losartan-N1-glucuronide beta-glucuronidase (LSTN1GLUC_GLCAASE)
   H2O + Losartan-N1-glucuronide → D-glucuronate + H+ + Losartan  (cytosol)
   Genes: 1116126.3.1623_56.peg

111. Losartan-M4 (glucuronide derivative) beta-glucuronidase (LSTNM4_GLCAASE)
   H2O + Losartan-M4 (glucuronide derivative) → D-glucuronate + H+ + Losartan-E3174/ losartan-M6  (cytosol)
   Genes: 1116126.3.1623_56.peg

112. Losartan-N2-glucuronide / Losartan-M7 beta-glucuronidase (LSTNM7_GLCAASE)
   H2O + Losartan-N2-glucuronide / Losartan-M7 → D-glucuronate + H+ + Losartan  (cytosol)
   Genes: 1116126.3.1623_56.peg

113. Midazolam-glucuronide beta-glucuronidase (MDZGLC_GLCAASE)
   H2O + Midazolam-Glucuronide → D-glucuronate + H+ + Midazolam  (cytosol)
   Genes: 1116126.3.1623_56.peg

114. Midazolam Glucuronide beta-glucuronidase (MDZ_GLC_GLCAASE)
   H2O + Midazolam Glucuronide → D-glucuronate + Midazolam  (cytosol)
   Genes: 1116126.3.1623_56.peg

115. Misonidazole Glucuronide beta-glucuronidase (MISO_GLC_GLCAASE)
   H2O + Misonidazole Glucuronide → D-glucuronate + Misonidazole  (cytosol)
   Genes: 1116126.3.1623_56.peg

116. Morphine 3-Glucuronide beta-glucuronidase (MRPHN_3GLC_GLCAASE)
   H2O + Morphine 3-Glucuronide → D-glucuronate + H+ + Morphine  (cytosol)
   Genes: 1116126.3.1623_56.peg

117. Morphine 6-Glucuronide beta-glucuronidase (MRPHN_6GLC_GLCAASE)
   H2O + Morphine 6-Glucuronide → D-glucuronate + H+ + Morphine  (cytosol)
   Genes: 1116126.3.1623_56.peg

118. Metronidazole Beta-D-Glucuronide beta-glucuronidase (MTZ_GLC_GLCAASE)
   H2O + Metronidazole Beta-D-Glucuronide → D-glucuronate + Metronidazole  (cytosol)
   Genes: 1116126.3.1623_56.peg

119. Nisoldipine (M5) Glucuronide beta-glucuronidase (NSLDP_M5_GLC_GLCAASE)
   H2O + Nisoldipine (M5) Glucuronide → D-glucuronate + H+ + Nisoldipine (M5)  (cytosol)
   Genes: 1116126.3.1623_56.peg

120. Norverapamil Glucuronide beta-glucuronidase (NVERP_GLC_GLCAASE)
   H2O + H+ + Norverapamil Glucuronide → D-glucuronate + Norverapamil  (cytosol)
   Genes: 1116126.3.1623_56.peg

121. beta-glucuronidase reaction product export Norverapamil, periplasmatic (NVERPtepp)
   Norverapamil [cytosol] → Norverapamil [periplasm]

122. Nitrazepam Microbiota nitroreduction, periplasmatic (NZP_NRepp)
   3 H+ [periplasm] + 3 NADPH [cytosol] + Nitrazepam, Benzalin, Neozepam [periplasm] ⇌ 7-Amino Nitrozepam [periplasm] + 2 H2O [periplasm] + 3 NADP+ [cytosol]

123. N-Hydroxylated Phenacetin Glucuronide beta-glucuronidase (N_OH_PHTN_GLC_GLCAASE)
   N-Hydroxylated Phenacetin Glucuronide + H2O → N-Hydroxylated Phenacetin + D-glucuronate  (cytosol)
   Genes: 1116126.3.1623_56.peg

124. O-Desmethylepigalantamine Glucuronide beta-glucuronidase (ODSM_EGLTMN_GLC_GLCAASE)
   H2O + O-Desmethylepigalantamine Glucuronide → D-glucuronate + O-Desmethylepigalantamine  (cytosol)
   Genes: 1116126.3.1623_56.peg

125. O-Desmethylgalantamine Glucuronide beta-glucuronidase (ODSM_GLTMN_GLC_GLCAASE)
   H2O + O-Desmethylgalantamine Glucuronide → D-glucuronate + O-Desmethylgalantamine  (cytosol)
   Genes: 1116126.3.1623_56.peg

126. Etravarine Monohydroxylated Glucuronide (M7) beta-glucuronidase (OH_ETR_GLC_GLCAASE)
   H2O + Etravarine Monohydroxylated Glucuronide (M7) → D-glucuronate + H+ + Etravarine Monohydroxylated (M1, M2, M3)  (cytosol)
   Genes: 1116126.3.1623_56.peg

127. Phenobarbital O-Glucuronide beta-glucuronidase (OH_PBL_GLC_GLCAASE)
   H2O + Phenobarbital O-Glucuronide → D-glucuronate + P-Hydroxyphenobarbital  (cytosol)
   Genes: 1116126.3.1623_56.peg

128. 3-(3-Hydroxyphenyl)Propionate Glucuronide beta-glucuronidase (PHPPA_GLC_GLCAASE)
   H2O + 3-(3-Hydroxyphenyl)Propionate Glucuronide → D-glucuronate + p-hydroxyphenylpropionic acid  (cytosol)
   Genes: 1116126.3.1623_56.peg

129. Phenacetin Glucuronide beta-glucuronidase (PHTN_GLC_GLCAASE)
   H2O + Phenacetin Glucuronide → N-Hydroxylated Phenacetin + D-glucuronate  (cytosol)
   Genes: 1116126.3.1623_56.peg

130. Probenecid Acyl Beta-D-Glucuronide beta-glucuronidase (PROB_GLC_GLCAASE)
   H2O + Probenecid Acyl Beta-D-Glucuronide → D-glucuronate + H+ + Probenecid  (cytosol)
   Genes: 1116126.3.1623_56.peg

131. Prontosil Glucuronide beta-glucuronidase (PRONT_GLC_GLCAASE)
   H2O + Prontosil Glucuronide → D-glucuronate + Prontosil  (cytosol)
   Genes: 1116126.3.1623_56.peg

132. Propranolol Glucuronide beta-glucuronidase (PROPL_GLC_GLCAASE)
   H2O + Propranolol Glucuronide → D-glucuronate + Propranolol  (cytosol)
   Genes: 1116126.3.1623_56.peg

133. Paroxetine Mii Glucuronide beta-glucuronidase (PRX_MII_GLC_GLCAASE)
   H2O + Paroxetine Mii Glucuronide → D-glucuronate + H+ + Paroxetine Mii  (cytosol)
   Genes: 1116126.3.1623_56.peg

134. Paroxetine Mi Glucuronide beta-glucuronidase (PRX_MI_GLC_GLCAASE)
   H2O + Paroxetine Mi Glucuronide → D-glucuronate + H+ + Paroxetine Mi  (cytosol)
   Genes: 1116126.3.1623_56.peg

135. pitavastatin-glucuronide beta-glucuronidase (PTVSTGLUC_GLCAASE)
   2 H2O + pitavastatin-glucuronide → 2 D-glucuronate + 2 H+ + pitavastatin  (cytosol)
   Genes: 1116126.3.1623_56.peg

136. pravastatin glucuronide beta-glucuronidase (PVSGLUC_GLCAASE)
   H2O + pravastatin glucuronide → D-glucuronate + pravastatin  (cytosol)
   Genes: 1116126.3.1623_56.peg

137. Lactam N-Glucuronide Of R406 beta-glucuronidase (R406_GLC_GLCAASE)
   H2O + Lactam N-Glucuronide Of R406 → D-glucuronate + H+ + R406  (cytosol)
   Genes: 1116126.3.1623_56.peg

138. Glucuronide R529 beta-glucuronidase (R529_GLC_GLCAASE)
   H2O + Glucuronide R529 → D-glucuronate + H+ + R529  (cytosol)
   Genes: 1116126.3.1623_56.peg

139. Regorafenib-glucuronide beta-glucuronidase (REGFNB_GLC_GLCAASE)
   H2O + regorafenib-N-ß-glucuronide → D-glucuronate + H+ + Regorafenib  (cytosol)
   Genes: 1116126.3.1623_56.peg

140. Repaglinide Acyl-Beta-D-Glucuronide beta-glucuronidase (REP_GLC_GLCAASE)
   H2O + Repaglinide Acyl-Beta-D-Glucuronide → D-glucuronate + H+ + Repaglinide  (cytosol)
   Genes: 1116126.3.1623_56.peg

141. SKF 104557 Carbamyl Glucuronide beta-glucuronidase (RPN_104557_CB_GLC_GLCAASE)
   H2O + SKF 104557 Carbamyl Glucuronide → CO2 + D-glucuronate + H+ + SKF 104557 (N-Despropyl Ropinirole)  (cytosol)
   Genes: 1116126.3.1623_56.peg

142. SKF 96990 Glucuronide beta-glucuronidase (RPN_96990_GLC_GLCAASE)
   H2O + SKF 96990 Glucuronide → D-glucuronate + SKF 96990  (cytosol)
   Genes: 1116126.3.1623_56.peg

143. SKF 89124 Glucuronide beta-glucuronidase (RPN_OH_GLC_GLCAASE)
   H2O + SKF 89124 Glucuronide → D-glucuronate + Hydroxy Ropinirole  (cytosol)
   Genes: 1116126.3.1623_56.peg

144. rosuvastatin-glucuronide beta-glucuronidase (RSVGLUC_GLCAASE)
   2 H2O + rosuvastatin-glucuronide → 2 D-glucuronate + 2 H+ + rosuvastatin  (cytosol)
   Genes: 1116126.3.1623_56.peg

145. R-6-Hydroxywarfarin Glucuronate beta-glucuronidase (R_6OH_WARF_GLC_GLCAASE)
   R-6-Hydroxywarfarin Glucuronate + H2O → R-6-Hydroxywarfarin + D-glucuronate + 2 H+  (cytosol)
   Genes: 1116126.3.1623_56.peg

146. R-7-Hydroxy Warfarin Glucuronate beta-glucuronidase (R_7OH_WARF_GLC_GLCAASE)
   R-7-Hydroxy Warfarin Glucuronate + H2O → R-7-Hydroxywarfarin + D-glucuronate + 2 H+  (cytosol)
   Genes: 1116126.3.1623_56.peg

147. R-8-Hydroxywarfarin Glucuronate beta-glucuronidase (R_8OH_WARF_GLC_GLCAASE)
   R-8-Hydroxywarfarin Glucuronate + H2O → R-8-Hydroxywarfarin + D-glucuronate + 2 H+  (cytosol)
   Genes: 1116126.3.1623_56.peg

148. SCH 488128 beta-glucuronidase (SCH_488128_GLCAASE)
   H2O + SCH 488128 → Ezetimibe + D-glucuronate  (cytosol)
   Genes: 1116126.3.1623_56.peg

149. SCH 57871 Glucuronide beta-glucuronidase (SCH_57871_GLC_GLCAASE)
   H2O + SCH 57871 Glucuronide → D-glucuronate + SCH 57871  (cytosol)
   Genes: 1116126.3.1623_56.peg

150. Selenate reductase (2-demethylmenaquinone), periplasmatic (SELRdmqpp)
   2-Demethylmenaquinol 8 [cytosol] + selenate [periplasm] → 2-Demethylmenaquinone 8 [cytosol] + H2O [periplasm] + selenite [periplasm]

151. Selenate reductase (Menaquinol), periplasmatic (SELRmqpp)
   Menaquinol 8 [cytosol] + selenate [periplasm] → H2O [periplasm] + Menaquinone 8 [cytosol] + selenite [periplasm]

152. Nw 1689 Acyl Glucuronide beta-glucuronidase (SFND_1689_GLC_GLCAASE)
   H2O + Nw 1689 Acyl Glucuronide → D-glucuronate + H+ + Nw 1689 (N-Dealkylated Safinamide)  (cytosol)
   Genes: 1116126.3.1623_56.peg

153. Sulfathiazole Glucuronide beta-glucuronidase (SFTZ_GLC_GLCAASE)
   H2O + Sulfathiazole Glucuronide → D-glucuronate + Sulfathiazole  (cytosol)
   Genes: 1116126.3.1623_56.peg

154. simvastatin-acyl-glucuronide beta-glucuronidase (SIMVGLUC_GLCAASE)
   H2O + simvastatin-acyl-glucuronide → D-glucuronate + H+ + simvastatin dihydroxy acid form  (cytosol)
   Genes: 1116126.3.1623_56.peg

155. 2-Sulfamoylacetylphenol Glucuronide beta-glucuronidase (SMAP_GLC_GLCAASE)
   H2O + 2-Sulfamoylacetylphenol Glucuronide → D-glucuronate + H+ + 2-Sulfamoylacetylphenol  (cytosol)
   Genes: 1116126.3.1623_56.peg

156. SN38 glucuronide beta-glucuronidase (SN38G_GLCAASE)
   H2O + SN38 glucuronide → D-glucuronate + H+ + SN-38  (cytosol)
   Genes: 1116126.3.1623_56.peg

157. Sulfinpyrazone Glucuronide beta-glucuronidase (SPZ_GLC_GLCAASE)
   H2O + Sulfinpyrazone Glucuronide → D-glucuronate + Sulfinpyrazone  (cytosol)
   Genes: 1116126.3.1623_56.peg

158. Sulfinpyrazone Sulfone Glucuronide beta-glucuronidase (SPZ_SFN_GLC_GLCAASE)
   H2O + Sulfinpyrazone Sulfone Glucuronide → D-glucuronate + Sulfinpyrazone Sulfone  (cytosol)
   Genes: 1116126.3.1623_56.peg

159. Sitagliptin M3 (Ether Glucuronide Conjugate Of A Hydroxylated Derivative) beta-glucuronidase (STG_M3_GLCAASE)
   H2O + Sitagliptin M3 (Ether Glucuronide Conjugate Of A Hydroxylated Derivative) → D-glucuronate + Sitagliptin  (cytosol)
   Genes: 1116126.3.1623_56.peg

160. Sitagliptin M4 (N-Carbomyl Glucuronide Conjugate) beta-glucuronidase (STG_M4_GLCAASE)
   H2O + H+ + Sitagliptin M4 (N-Carbomyl Glucuronide Conjugate) → CO2 + D-glucuronate + Sitagliptin  (cytosol)
   Genes: 1116126.3.1623_56.peg

161. S-4-Hydroxywarfarin Glucuronate beta-glucuronidase (S_4OH_WARF_GLC_GLCAASE)
   S-4-Hydroxywarfarin Glucuronate + H2O → S-4-Hydroxywarfarin + D-glucuronate + 2 H+  (cytosol)
   Genes: 1116126.3.1623_56.peg

162. S-6-Hydroxywarfarin Glucuronate beta-glucuronidase (S_6OH_WARF_GLC_GLCAASE)
   S-6-Hydroxywarfarin Glucuronate + H2O → S-6-Hydroxywarfarin + D-glucuronate + 2 H+  (cytosol)
   Genes: 1116126.3.1623_56.peg

163. N-(2-Methyl-3-Chlorophenyl)-Anthranilic Acid beta-glucuronidase (TAT_GLCAASE)
   H2O + N-(2-Methyl-3-Chlorophenyl)-Anthranilic Acid → D-glucuronate + H+ + Tolfenamic Acid  (cytosol)
   Genes: 1116126.3.1623_56.peg

164. Troglitazone Glucuronide beta-glucuronidase (TGZ_GLC_GLCAASE)
   H2O + Troglitazone Glucuronide → D-glucuronate + Troglitazone  (cytosol)
   Genes: 1116126.3.1623_56.peg

165. NAD(P) transhydrogenase, periplasmatic (THD2pp), EC 1.6.1.1
   2 H+ [periplasm] + NADH [cytosol] + NADP+ [cytosol] → 2 H+ [cytosol] + NAD+ [cytosol] + NADPH [cytosol]

166. N-(2-Hydroxymethyl-3-Chlorophenyl)-Anthranilic Acid beta-glucuronidase (TLF_A_M1_GLCAASE)
   H2O + N-(2-Hydroxymethyl-3-Chlorophenyl)-Anthranilic Acid → D-glucuronate + H+ + Tolfenamic Acid 2  (cytosol)
   Genes: 1116126.3.1623_56.peg

167. N-(2-Hydroxymethyl-3-Chloro-4-Hydroxyphenyl)-Anthranilic Acid beta-glucuronidase (TLF_A_M2_GLCAASE)
   H2O + N-(2-Hydroxymethyl-3-Chloro-4-Hydroxyphenyl)-Anthranilic Acid → D-glucuronate + H+ + Tolfenamic Acid 2A  (cytosol)
   Genes: 1116126.3.1623_56.peg

168. N-(2-Formyl-3-Chlorophenyl) Anthranilic Acid beta-glucuronidase (TLF_A_M3_GLCAASE)
   H2O + N-(2-Formyl-3-Chlorophenyl) Anthranilic Acid → D-glucuronate + H+ + Tolfenamic Acid 3  (cytosol)
   Genes: 1116126.3.1623_56.peg

169. Tolfenamic Acid M4A beta-glucuronidase (TLF_A_M4A_GLCAASE)
   H2O + Tolfenamic Acid M4A → D-glucuronate + H+ + Tolfenamic Acid 1A  (cytosol)
   Genes: 1116126.3.1623_56.peg

170. N-(2-Methyl-3- Chloro-4-Hydroxyphenyl)-Anthranilic Acid beta-glucuronidase (TLF_A_M4_GLCAASE)
   H2O + N-(2-Methyl-3- Chloro-4-Hydroxyphenyl)-Anthranilic Acid → D-glucuronate + H+ + Tolfenamic Acid 1A  (cytosol)
   Genes: 1116126.3.1623_56.peg

171. Tolfenamic Acid M5A beta-glucuronidase (TLF_A_M5A_GLCAASE)
   H2O + Tolfenamic Acid M5A → D-glucuronate + Tolfenamic Acid 1B  (cytosol)
   Genes: 1116126.3.1623_56.peg

172. Tolfenamic Acid M5B beta-glucuronidase (TLF_A_M5B_GLCAASE)
   H2O + Tolfenamic Acid M5B → D-glucuronate + N-(2-Methyl-3-Chloro-5-Hydroxyphenyl)-Anthranilic Acid  (cytosol)
   Genes: 1116126.3.1623_56.peg

173. N-(2-Methyl-3-Chloro-5-Hydroxyphenyl)-Anthranilic Acid beta-glucuronidase (TLF_A_M5_GLCAASE)
   H2O + N-(2-Methyl-3-Chloro-5-Hydroxyphenyl)-Anthranilic Acid → D-glucuronate + H+ + Tolfenamic Acid 1B  (cytosol)
   Genes: 1116126.3.1623_56.peg

174. N-(2-Carboxy-3-Chlorophenyl)-Anthranilic Acid beta-glucuronidase (TLF_A_M6_GLCAASE)
   H2O + N-(2-Carboxy-3-Chlorophenyl)-Anthranilic Acid → D-glucuronate + H+ + Tolfenamic Acid 4  (cytosol)
   Genes: 1116126.3.1623_56.peg

175. N-(2-Methyl-3-Chloro-4-Metoxyphenyl)-Anthranilic Acid beta-glucuronidase (TLF_A_M9_GLCAASE)
   H2O + N-(2-Methyl-3-Chloro-4-Metoxyphenyl)-Anthranilic Acid → D-glucuronate + H+ + Tolfenamic Acid 1X  (cytosol)
   Genes: 1116126.3.1623_56.peg

176. Telmisartan Glucuronide beta-glucuronidase (TLMS_GLC_GLCAASE)
   H2O + Telmisartan Glucuronide → D-glucuronate + H+ + Telmisartan  (cytosol)
   Genes: 1116126.3.1623_56.peg

177. Tolcapone N-Acetyl Amino Glucuronide beta-glucuronidase (TOLCP_AC_GLC_GLCAASE)
   H2O + Tolcapone N-Acetyl Amino Glucuronide → D-glucuronate + Tolcapone N-Acetyl Amino Metabolite  (cytosol)
   Genes: 1116126.3.1623_56.peg

178. Tolcapone Amine Glucuronide beta-glucuronidase (TOLCP_AM_GLC_GLCAASE)
   H2O + Tolcapone Amine Glucuronide → D-glucuronate + Tolcapone Amine Derivative  (cytosol)
   Genes: 1116126.3.1623_56.peg

179. Tolcapone 3-Beta-D-Glucuronide beta-glucuronidase (TOLCP_GLC_GLCAASE)
   H2O + Tolcapone 3-Beta-D-Glucuronide → D-glucuronate + Tolcapone  (cytosol)
   Genes: 1116126.3.1623_56.peg

180. Tempol 1-O-Glucuronide And 4-O-Glucoside beta-glucuronidase (TPNO_1GLC_4G_GLCAASE)
   H2O + Tempol 1-O-Glucuronide And 4-O-Glucoside → D-glucuronate + H+ + Tempol 4-O-Glucoside  (cytosol)
   Genes: 1116126.3.1623_56.peg

181. Tempol 4-O-Glucuronide beta-glucuronidase (TPNO_4GLC_GLCAASE)
   H2O + Tempol 4-O-Glucuronide → D-glucuronate + H+ + Tempol Hydroxylamine  (cytosol)
   Genes: 1116126.3.1623_56.peg

182. thiomethyl-sulphoxide-acetaminophen-glucuronide beta-glucuronidase (TSACMGLUC_GLCAASE)
   H2O + thiomethyl-sulphoxide-acetaminophen-glucuronide → D-glucuronate + thiomethyl-sulphoxide-conjugate-acetaminophen  (cytosol)
   Genes: 1116126.3.1623_56.peg

183. Eltrombopag M3 (Glucuronide Conjugate) beta-glucuronidase (ELTR_M3_GLCAASE)
   2 S-Adenosyl-L-homocysteine + Eltrombopag M3 (Glucuronide Conjugate) + 4 H+ + 2 NADH → 2 S-Adenosyl-L-methionine + D-glucuronate + 2 NAD+ + Sb-611855 (Intermediate Of M3)  (cytosol)
   Genes: 1116126.3.1623_56.peg

184. glucuronide-conjugate of 3-methoxy-acetaminophen beta-glucuronidase (GLC3MEACP_GLCAASE)
   S-Adenosyl-L-methionine + glucuronide-conjugate of 3-methoxy-acetaminophen + H2O → 3-methoxy-acetaminophen + S-Adenosyl-L-homocysteine + D-glucuronate + H+  (cytosol)
   Genes: 1116126.3.1623_56.peg

Genes: 1116126.3.1623_56.peg, 1116126.3.2215_36.peg, 1116126.3.2217_36.peg, 1116126.3.2219_36.peg, 1116126.3.1383_48.peg, 1116126.3.344.peg